A KEGG organism pathway
Organism: Campylobacter jejuni subsp. jejuni 00-2425 (Prokaryotes > Bacteria > Campylobacterota > Campylobacter)
Genes are placed on KEGG's reference pathway by orthology. The organism may not use every step.

Reactions
  Sulfate <=> Adenylyl sulfate. ATP + Sulfate <=> Diphosphate + Adenylyl sulfate (R00529, EC 2.7.7.4). Catalysed by sulfate adenylyltransferase: N135_01691.
  Thiosulfate => Tetrathionate. 2 Thiosulfate + 2 Ferricytochrome c <=> Tetrathionate + 2 Ferrocytochrome c (R00029, EC 1.8.2.2). Catalysed by thiosulfate dehydrogenase: N135_00914.
  3'-Phosphoadenylyl sulfate => Adenylyl sulfate. 3'-Phosphoadenylyl sulfate + H2O <=> Adenylyl sulfate + Orthophosphate (R00508, EC 3.1.3.7). Catalysed by 3'(2'), 5'-bisphosphate nucleotidase: N135_01770.

Compounds on the reference map, across all species
Acetate; Succinate; 3'-Phosphoadenylyl sulfate; Adenosine 3',5'-bisphosphate; Sulfate; L-Serine; Acetaldehyde; Sulfur; Sulfite; L-Cysteine; L-Homocysteine; Adenylyl sulfate; Taurine; L-Homoserine; Hydrogen sulfide; Thiosulfate; Methanethiol; Dimethyl sulfide; O-Acetyl-L-serine; O-Succinyl-L-homoserine; Trithionate; Tetrathionate; 2-(Methylthio)ethanesulfonate; S,S-Dimethyl-beta-propiothetin; 3-(Methylthio)propanoate; Dimethyl sulfone; Dimethyl sulfoxide; Methanesulfonic acid; Alkanesulfonate; S-Sulfanylglutathione; Polysulfide; 3-(Methylthio)propanoyl-CoA; 3-(Methylthio)acryloyl-CoA; Protein-trisulfide

Name of this pathway: Sulfur metabolism - Campylobacter jejuni subsp. jejuni 00-2425
KEGG pathway cjei00920
Class: Metabolism > Energy metabolism

Sulfur is an essential element for life and the metabolism of organic sulfur compounds plays an important role in the global sulfur cycle. Sulfur occurs in various oxidation states ranging from +6 in sulfate to -2 in sulfide (H2S). Sulfate reduction can occur in both an energy consuming assimilatory pathway and an energy producing dissimilatory pathway. The assimilatory pathway, which is found in a wide range of organisms, produces reduced sulfur compounds for the biosynthesis of S-containing amino acids and does not lead to direct excretion of sulfide. In the dissimilatory pathway, which is restricted to obligatory anaerobic bacterial and archaeal lineages, sulfate (or sulfur) is the terminal electron acceptor of the respiratory chain producing large quantities of inorganic sulfide. Both pathways start from the activation of sulfate by reaction with ATP to form adenylyl sulfate (APS). In the assimilatory pathway APS is converted to 3'-phosphoadenylyl sulfate (PAPS) and then reduced to sulfite, and sulfite is further reduced to sulfide by the assimilatory sulfite reductase. In the dissimilatory pathway APS is directly reduced to sulfite, and sulfite is further reduced to sulfide by the dissimilatory sulfite reductase. The capacity for oxidation of sulfur is quite widespread among bacteria and archaea, comprising phototrophs and chemolithoautotrophs. The SOX (sulfur-oxidation) system is a well-known sulfur oxidation pathway and is found in both photosynthetic and non-photosynthetic sulfur-oxidizing bacteria. Green sulfur bacteria and purple sulfur bacteria carry out anoxygenic photosynthesis with reduced sulfur compounds such as sulfide and elemental sulfur, as well as thiosulfate (in some species with the SOX system), as the electron donor for photoautotrophic growth. In some chemolithoautotrophic sulfur oxidizers (such as Thiobacillus denitrificans), it has been suggested that dissimilatory sulfur reduction enzymes operate in the reverse direction, forming a sulfur oxidation pathway from sulfite to APS and then to sulfate.

Modules complete in this genome
  Cysteine biosynthesis, serine => cysteine (M00021)

Related pathways
  Glycine, serine and threonine metabolism; Cysteine and methionine metabolism; Methane metabolism; Other carbon fixation pathways
